One subsystem of SRR9275038.asm1 (Gibbons-Lab/2021_microbiome_course_data), a genome-scale metabolic model of an organism or community that the file does not name: 20 reactions and 22 genes.
The model file names no subsystems; reactions are grouped by the subsystem or pathway that their identifiers have in BiGG, VMH, KEGG or MetaCyc, so a group may be only a fragment of its pathway.

- D-Erythrose 4-phosphate + H2O + Phosphoenolpyruvate → 2-Dehydro-3-deoxy-D-arabino-heptonate 7-phosphate + Phosphate in the cytosol. 3-deoxy-D-arabino-heptulosonate 7-phosphate synthetase (EC 2.5.1.54), encoded by k141_61_18 or k141_61_19.
- 2-Dehydro-3-deoxy-D-arabino-heptonate 7-phosphate → 3-Dehydroquinate + Phosphate in the cytosol. 3-dehydroquinate synthase (EC 4.2.3.4), encoded by k141_35_119.
- 3-Dehydroquinate → 3-Dehydroshikimate + H2O in the cytosol. 3-dehydroquinate dehydratase, irreversible (EC 4.2.1.10), encoded by k141_35_118 or k141_35_119 or k141_46_41.
- 3-Dehydroshikimate + H+ + Nicotinamide adenine dinucleotide phosphate - reduced ⇌ Nicotinamide adenine dinucleotide phosphate + Shikimate in the cytosol. Shikimate dehydrogenase (EC 1.1.1.25, 1.1.1.282), encoded by k141_35_119 or k141_57_34.
- ATP + Shikimate → ADP + H+ + Shikimate 5-phosphate in the cytosol. Shikimate kinase (EC 2.7.1.71), encoded by k141_35_119.
- Phosphoenolpyruvate + Shikimate 5-phosphate ⇌ 5-O-(1-Carboxyvinyl)-3-phosphoshikimate + Phosphate in the cytosol. 3-phosphoshikimate 1-carboxyvinyltransferase (EC 2.5.1.19), encoded by k141_35_119 or k141_35_140 or k141_43_146.
- 5-O-(1-Carboxyvinyl)-3-phosphoshikimate → Chorismate + Phosphate in the cytosol. Chorismate synthase (EC 4.2.3.5), encoded by k141_35_120.
- Chorismate + L-Glutamine → Anthranilate + L-Glutamate + H+ + Pyruvate in the cytosol. Anthranilate synthase (EC 4.1.3.27), encoded by k141_35_33 or k141_51_46 or (k141_35_33 and k141_43_192) or (k141_35_33 and k141_51_46).
- Anthranilate + 5-Phospho-alpha-D-ribose 1-diphosphate → Diphosphate + N-(5-Phospho-D-ribosyl)anthranilate in the cytosol. Anthranilate phosphoribosyltransferase (EC 2.4.2.18), encoded by k141_35_33 or k141_43_192 or k141_51_46.
- N-(5-Phospho-D-ribosyl)anthranilate → 1-(2-Carboxyphenylamino)-1-deoxy-D-ribulose 5-phosphate in the cytosol. Phosphoribosylanthranilate isomerase (irreversible) (EC 5.3.1.24), encoded by k141_43_80.
- 1-(2-Carboxyphenylamino)-1-deoxy-D-ribulose 5-phosphate + H+ → C'-(3-Indolyl)-glycerol 3-phosphate + CO2 + H2O in the cytosol. Indole-3-glycerol-phosphate synthase (EC 4.1.1.48), encoded by k141_35_32 or k141_51_46.
- C'-(3-Indolyl)-glycerol 3-phosphate + L-Serine → Glyceraldehyde 3-phosphate + H2O + L-Tryptophan in the cytosol. Tryptophan synthase (indoleglycerol phosphate) (EC 4.2.1.20), encoded by k141_35_31 or k141_35_32 or (k141_35_31 and k141_35_32).
- C'-(3-Indolyl)-glycerol 3-phosphate → Glyceraldehyde 3-phosphate + Indole in the cytosol. Tryptophan synthase (indoleglycerol phosphate) (EC 4.1.2.8, 4.2.1.20), encoded by k141_35_31 or k141_35_32 or (k141_35_31 and k141_35_32).
- Indole + L-Serine → H2O + L-Tryptophan in the cytosol. Tryptophan synthase (indole) (EC 4.2.1.122, 4.2.1.20), encoded by k141_35_32 or (k141_35_31 and k141_35_32).
- 2-Oxoglutarate + L-Phenylalanine ⇌ L-Glutamate + Phenylpyruvate in the cytosol. Phenylalanine transaminase (EC 2.6.1.1, 2.6.1.5, 2.6.1.57, 2.6.1.9), encoded by k141_29_12 or k141_29_61 or k141_43_76 or k141_55_32 or k141_57_27.
- 2-Oxoglutarate + L-Tyrosine ⇌ 3-(4-Hydroxyphenyl)pyruvate + L-Glutamate in the cytosol. Tyrosine transaminase (EC 2.6.1.1, 2.6.1.5, 2.6.1.57, 2.6.1.9), encoded by k141_29_12 or k141_29_61 or k141_43_76 or k141_55_32 or k141_57_27.
- 3-(4-Hydroxyphenyl)pyruvate + L-Glutamate → 2-Oxoglutarate + L-Tyrosine in the cytosol. Tyrosine transaminase  irreversible (EC 2.6.1.1, 2.6.1.5, 2.6.1.57, 2.6.1.9), encoded by k141_29_12.
- Chorismate → Prephenate in the cytosol. Chorismate mutase (EC 5.4.99.5), encoded by k141_46_54.
- Nicotinamide adenine dinucleotide + Prephenate → 3-(4-Hydroxyphenyl)pyruvate + CO2 + Nicotinamide adenine dinucleotide - reduced in the cytosol. Prephenate dehydrogenase (EC 1.3.1.12), encoded by k141_43_146 or k141_46_54.
- H+ + Prephenate → CO2 + H2O + Phenylpyruvate in the cytosol. Prephenate dehydratase (EC 4.2.1.51, 4.2.1.91), encoded by k141_43_145.

Genes: k141_35_33, k141_43_192, k141_51_46, k141_46_54, k141_35_120, k141_61_18, k141_61_19, k141_35_119, k141_35_118, k141_46_41, k141_35_32, k141_29_12, k141_29_61, k141_43_76, k141_55_32, k141_57_27, k141_43_146, k141_43_145, k141_43_80, k141_35_140, k141_57_34, k141_35_31

Subsystem: Tyrosine, Tryptophan, and Phenylalanine Metabolism